Cell wall biosynthesis in Streptococcus pneumoniae PNI0006
Subsystem of AGORA2 Streptococcus pneumoniae PNI0006, a genome-scale metabolic model of Streptococcus pneumoniae PNI0006, version 2.01. It holds 52 reactions and 21 genes.

reaction | equation | compartment | EC | gene rule | PMID
CDPGLYCGPT: CDP-glycerol polyglycerophosphate glycerophosphotransferase | N-Acetyl-beta-D-mannosaminyl-1,4-N-acetyl-D- glucosaminyldiphosphoundecaprenol + 45 CDPglycerol <-> 45 CMP + 45 H+ + Prenol-45n teichoic acid | cytosol | - | - | -
ALAPGPL: D-alanine-polyphosphoribitol ligase | 45 D-alanine + 45 ATP + Prenol-45n teichoic acid -> 45 AMP + 45 H2O + 45 Diphosphate + Prenol-45n teichoic acid-alanine substituted | cytosol | - | PNI0006_RS12570 and PNI0006_RS12565 and PNI0006_RS12575 and PNI0006_RS12560 | -
TECAAE: Teichoic acid D-alanine substituted export | Peptidoglycan polymer (n-1 subunits) + Prenol-45n teichoic acid-alanine substituted <-> glycerol teichoic acid (n=45), linked, D-ala substituted + Undecaprenyl phosphate | cytosol | - | - | -
ACGAMT: UDP-N-acetylglucosamine:undecaprenylphosphate N-acetylglucosamine -1-phosphate transferase | UDP-N-acetyl-alpha-D-glucosamine(2-) + Undecaprenyl phosphate -> UMP + Undecaprenyl diphospho N-acetyl-glucosamine | cytosol | 2.7.8.33 | - | -
TECA4S: Minor teichoic acid synthesis (n=30) | H2O + 30 UDP-N-acetyl-D-galactosamine(2-) + 30 UDPglucose <-> minor teichoic acid (acetylgalactosamine glucose phosphate, n=30) + 30 UDP + 30 UMP | cytosol | - | - | -
PAPPT2: phospho-N-acetylmuramoyl-pentapeptide-transferase (gamma-glutamate) | UDP-N-acetylmuramoyl-L-alanyl-gamma-D-glutamyl-L-lysyl-D-alanyl-D-alanine + Undecaprenyl phosphate -> Undecaprenyl-diphospho-N-acetylmuramoyl-L-alanyl-gamma-D-glutamyl-L-lysyl-D-alanyl-D-alanine + UMP | cytosol | 2.7.8.13 | PNI0006_RS04860 | -
UAGPT2: UDP-N-acetylglucosamine-N-acetylmuramyl-(pentapeptide)pyrophosphoryl-undecaprenol N-acetylglucosamine transferase | Undecaprenyl-diphospho-N-acetylmuramoyl-L-alanyl-gamma-D-glutamyl-L-lysyl-D-alanyl-D-alanine + UDP-N-acetyl-alpha-D-glucosamine(2-) -> H+ + Undecaprenyl-diphospho-N-acetylmuramoyl-(N-acetylglucosamine)-L-alanyl-gamma-D-glutamyl-L-lysyl-D-alanyl-D-alanine + UDP | cytosol | 2.4.1.227 | PNI0006_RS06410 | -
GLNSP2: glutamine synthetase (uaaGgla) | ATP + Ammonium + Undecaprenyl-diphospho-N-acetylmuramoyl-(N-acetylglucosamine)-L-alanyl-gamma-D-glutamyl-L-lysyl-D-alanyl-D-alanine -> ADP + H+ + phosphate + Undecaprenyl-diphospho-N-acetylmuramoyl-(N-acetylglucosamine)-L-alanyl-D-isoglutaminyl-L-lysyl-D-alanyl-D-alanine | cytosol | 6.3.1.2 | PNI0006_RS05570 | -
PAPPT3: phospho-N-acetylmuramoyl-pentapeptide-transferase (meso-2,6-diaminopimelate) | Undecaprenyl phosphate + UDP-N-acetylmuramoyl-L-alanyl-D-glutamyl-meso-2,6-diaminopimeloyl-D-alanyl-D-alanine -> Undecaprenyl-diphospho-N-acetylmuramoyl-L-alanyl-D-glutamyl-meso-2,6-diaminopimeloyl-D-alanyl-D-alanine + UMP | cytosol | 2.7.8.13 | PNI0006_RS04860 | -
UAGPT3: UDP-N-acetylglucosamine-N-acetylmuramyl-(pentapeptide)pyrophosphoryl-undecaprenol N-acetylglucosamine transferase | UDP-N-acetyl-alpha-D-glucosamine(2-) + Undecaprenyl-diphospho-N-acetylmuramoyl-L-alanyl-D-glutamyl-meso-2,6-diaminopimeloyl-D-alanyl-D-alanine -> H+ + Undecaprenyl-diphospho-N-acetylmuramoyl-(N-acetylglucosamine)-L-ala-D-glu-meso-2,6-diaminopimeloyl-D-ala-D-ala + UDP | cytosol | 2.4.1.227 | PNI0006_RS06410 | -
GLNSP3: glutamine synthetase (uaagmda) | ATP + Ammonium + Undecaprenyl-diphospho-N-acetylmuramoyl-(N-acetylglucosamine)-L-ala-D-glu-meso-2,6-diaminopimeloyl-D-ala-D-ala -> ADP + H+ + phosphate + Undecaprenyl-diphospho-N-acetylmuramoyl-(N-acetylglucosamine)-L-alanyl-D-glutaminyl-meso-2,6-diaminopimeloyl-D-alanyl-D-alanine | cytosol | 6.3.1.2 | PNI0006_RS05570 | -
PEPGLY: Peptidoglycan subunit synthesis | Peptidoglycan polymer (n-1 subunits) + H+ + Undecaprenyl-diphospho-N-acetylmuramoyl-(N-acetylglucosamine)-L-ala-D-glu-meso-2,6-diaminopimeloyl-D-ala-D-ala -> Peptidoglycan polymer (n subunits) + CO2 + Undecaprenyl diphosphate | cytosol | - | PNI0006_RS12205 or PNI0006_RS05025 or PNI0006_RS12995 | -
UDCPDP: undecaprenyl-diphosphatase | H2O + Undecaprenyl diphosphate -> H+ + phosphate + Undecaprenyl phosphate | cytosol | 3.6.1.27 | PNI0006_RS05405 | -
TECAGE: Teichoic acid glucose substituted export | Peptidoglycan polymer (n-1 subunits) + Prenol-45n teichoic acid-glucose substituted <-> glycerol teichoic acid (n=45), linked, glucose substituted + Undecaprenyl phosphate | cytosol | - | - | -
TECAUE: Teichoic acid unsubstituted export | Peptidoglycan polymer (n-1 subunits) + Prenol-45n teichoic acid <-> glycerol teichoic acid (n=45), linked, unsubstituted + Undecaprenyl phosphate | cytosol | - | - | -
PGPGT: Polyglycerol-phosphate alpha-glucosyltransferase | Prenol-45n teichoic acid + 45 UDPglucose <-> 45 H+ + Prenol-45n teichoic acid-glucose substituted + 45 UDP | cytosol | - | - | -
G1PACT: glucosamine-1-phosphate N-acetyltransferase | Acetyl-CoA + D-Glucosamine 1-phosphate -> N-Acetyl-D-glucosamine 1-phosphate + CoA + H+ | cytosol | 2.3.1.157 | 1159088.3.983_5_4.peg | -
GLNSP1: glutamine synthetase (uaaAgld) | ATP + Ammonium + Undecaprenyl-diphospho-N-acetylmuramoyl-(N-acetylglucosamine)-L-alanyl-D-glutamyl-L-lysyl-D-alanyl-D-alanine -> ADP + H+ + phosphate + Undecaprenyl-diphospho-N-acetylmuramoyl-(N-acetylglucosamine)-L-alanyl-D-glutaminyl-L-lysyl-D-alanyl-D-alanine | cytosol | 6.3.1.2 | PNI0006_RS05570 | -
HDG3PACT: Hexadecanoyl(palmitoyl)-glycerol-3-phosphate O-acyltransferase | Glycerol 3-phosphate + fa6coa,Iso-C16:0 CoA Isohexadecanoyl-CoA <-> 1-hexadecanoyl-sn-glycerol 3-phosphate + CoA | cytosol | - | PNI0006_RS07150 and PNI0006_RS03490 | -
IHDUDPMG: isoheptadecanoyl-UDP-glucosyltransferase (monoglucosyl) | 1,2-Diisoheptadecanoyl-sn-glycerol + UDPglucose <-> H+ + Monoglucosyl-1,2 diisoheptadecanoylglycerol + UDP | cytosol | - | - | -
IHDUDPG: isoheptadecanoyl-UDP-glucosyltransferase (diglucosyl) | Monoglucosyl-1,2 diisoheptadecanoylglycerol + UDPglucose <-> Diglucosyl-1,2 diisoheptadecanoylglycerol + H+ + UDP | cytosol | - | - | -
TECA1SI17: isoheptadecanoyl-lipoteichoic acid synthesis (n=24), linked, unsubstituted | 24 CDPglycerol + Diglucosyl-1,2 diisoheptadecanoylglycerol <-> 24 CMP + 24 H+ + Isoheptadecanoyllipoteichoic acid (n=24), linked, unsubstituted | cytosol | 2.7.8.12 | - | -
TECA2SI17: Isoheptadecanoyl-lipoteichoic acid synthesis n=24 linked glucose substituted | Isoheptadecanoyllipoteichoic acid (n=24), linked, unsubstituted + 24 UDPglucose <-> 24 H+ + Isoheptadecanoyllipoteichoic acid (n=24), linked, glucose substituted + 24 UDP | cytosol | - | - | -
TECA3SI17: Isoheptadecanoyl-lipoteichoic acid synthesis n=24 unlinked D-alanine substituted | 24 D-alanine + 24 ATP + Isoheptadecanoyllipoteichoic acid (n=24), linked, unsubstituted -> 24 AMP + 24 H2O + Isoheptadecanoyllipoteichoic acid (n=24), linked, D-alanine substituted + 24 Diphosphate | cytosol | - | PNI0006_RS12560 | -
TECA5SI17: isoheptadecanoyl-lipoteichoic acid synthesis (n=24), linked, N-acetylglucosamine substituted | Isoheptadecanoyllipoteichoic acid (n=24), linked, unsubstituted + 24 UDP-N-acetyl-alpha-D-glucosamine(2-) <-> 24 H+ + Isoheptadecanoyllipoteichoic acid (n=24), linked, N-acetyl-D-glucosamine + 24 UDP | cytosol | 2.7.8.- | - | -
PGAMT: phosphoglucosamine mutase | D-Glucosamine 1-phosphate <-> D-Glucosamine 6-phosphate | cytosol | 5.4.2.10 | 1159088.3.1512_3.peg | -
SGAT: Stearoyl-glycerol-3-phosphate O-acyltransferase | Glycerol 3-phosphate + Stearoyl-CoA (n-C18:0CoA) -> 1-octadecanoyl-sn-glycerol 3-phosphate + CoA | cytosol | - | PNI0006_RS03490 and PNI0006_RS07150 | -
SUDPMGT: Stearoyl-UDP-glucosyltransferase monoglucosyl | 1,2-Diacyl-sn-glycerol (dioctadecanoyl, n-C18:0) + UDPglucose -> H+ + Monoglucosyl-1,2 distearoylglycerol + UDP | cytosol | - | - | -
SUDPDGT: Stearoyl-UDP-glucosyltransferase diglucosyl | Monoglucosyl-1,2 distearoylglycerol + UDPglucose -> Diglucosyl-1,2 distearoylglycerol + H+ + UDP | cytosol | - | - | -
TECA1S180: stearoyl-lipoteichoic acid synthesis (n=24), linked, unsubstituted | 24 CDPglycerol + Diglucosyl-1,2 distearoylglycerol <-> 24 CMP + 24 H+ + Stearoyllipoteichoic acid (n=24), linked, unsubstituted | cytosol | 2.7.8.12 | - | -
TECA2S180: Stearoyl-lipoteichoic acsd synthesis n=24 linked glucose substituted | Stearoyllipoteichoic acid (n=24), linked, unsubstituted + 24 UDPglucose <-> 24 H+ + Stearoyllipoteichoic acid (n=24), linked, glucose substituted + 24 UDP | cytosol | - | - | -
TECA3S180: Stearoyl-lipoteichoic acid synthesis n=24 unlinked D-alanine substituted | 24 D-alanine + 24 ATP + Stearoyllipoteichoic acid (n=24), linked, unsubstituted -> 24 AMP + 24 H2O + 24 Diphosphate + Stearoyllipoteichoic acid (n=24), linked, D-alanine substituted | cytosol | - | PNI0006_RS12560 | -
TECA5S180: stearoyl-lipoteichoic acid synthesis (n=24), linked, N-acetylglucosamine substituted | Stearoyllipoteichoic acid (n=24), linked, unsubstituted + 24 UDP-N-acetyl-alpha-D-glucosamine(2-) <-> 24 H+ + Stearoyllipoteichoic acid (n=24), linked, N-acetyl-D-glucosamine + 24 UDP | cytosol | 2.7.8.- | - | -
TDG3PACT: Tetradecanoyl-CoA(myristoyl)-glycerol-3-phosphate O-acyltransferase | Glycerol 3-phosphate + Tetradecanoyl-CoA (n-C14:0CoA) <-> 1-tetradecanoyl-sn-glycerol 3-phosphate + CoA | cytosol | - | PNI0006_RS03490 and PNI0006_RS07150 | -
TDPDRE: DTDP-4-Dehydrorhamnose 3, 5-Epimerase | dTDP-4-dehydro-6-deoxy-alpha-D-glucose(2-) -> dTDP-4-dehydro-6-deoxy-L-mannose(2-) | cytosol | 5.1.3.13 | PNI0006_RS04990 | -
TECA1SAI17: anteisoheptadecanoyl-lipoteichoic acid synthesis (n=24), linked, unsubstituted | 24 CDPglycerol + Diglucosyl-1,2 dianteisoheptadecanoylglycerol <-> Anteisoheptadecanoyllipoteichoic acid (n=24), linked, unsubstituted + 24 CMP + 24 H+ | cytosol | 2.7.8.12 | - | -
TECA2SAI17: Anteisoheptadecanoyl-lipoteichoic acid synthesis n=24 linked glucose substituted | Anteisoheptadecanoyllipoteichoic acid (n=24), linked, unsubstituted + 24 UDPglucose <-> Anteisoheptadecanoyllipoteichoic acid (n=24), linked, glucose substituted + 24 H+ + 24 UDP | cytosol | - | - | -
TECA3SAI17: Anteisoheptadecanoyl-lipoteichoic acid synthesis n=24 unlinked D-alanine substituted | Anteisoheptadecanoyllipoteichoic acid (n=24), linked, unsubstituted + 24 D-alanine + 24 ATP -> Anteisoheptadecanoyllipoteichoic acid (n=24), linked, D-alanine substituted + 24 AMP + 24 H2O + 24 Diphosphate | cytosol | - | PNI0006_RS12560 | -
TECA5SAI17: anteisoheptadecanoyl-lipoteichoic acid synthesis (n=24), linked, N-acetylglucosamine substituted | Anteisoheptadecanoyllipoteichoic acid (n=24), linked, unsubstituted + 24 UDP-N-acetyl-alpha-D-glucosamine(2-) <-> Anteisoheptadecanoyllipoteichoic acid (n=24), linked, N-acetyl-D-glucosamine + 24 H+ + 24 UDP | cytosol | 2.7.8.- | - | -
TECA3S140: Myristoyl-lipoteichoic acid synthesis n=24 unlinked D-alanine substituted | 24 D-alanine + 24 ATP + Myristoyllipoteichoic acid (n=24), linked, unsubstituted -> 24 AMP + 24 H2O + Myristoyllipoteichoic acid (n=24), linked, D-alanine substituted + 24 Diphosphate | cytosol | - | PNI0006_RS12560 | -
TECA3S160: Palmitoyl-lipoteichoic acid synthesis n=24 unlinked D-alanine substituted | 24 D-alanine + 24 ATP + Palmitoyllipoteichoic acid (n=24), linked, unsubstituted -> 24 AMP + 24 H2O + Palmitoyllipoteichoic acid (n=24), linked, D-alanine substituted + 24 Diphosphate | cytosol | - | PNI0006_RS12560 | -
TECA3SAI15: Anteisopentadecanoyl-lipoteichoic acid synthesis n=24 unlinked D-alanine substituted | Anteisopentadecanoyllipoteichoic acid (n=24), linked, unsubstituted + 24 D-alanine + 24 ATP -> Anteisopentadecanoyllipoteichoic acid (n=24), linked, D-alanine substituted + 24 AMP + 24 H2O + 24 Diphosphate | cytosol | - | PNI0006_RS12560 | -
TECA3SI14: Isotetradecanoyl-lipoteichoic acid synthesis n=24 unlinked D-alanine substituted | 24 D-alanine + 24 ATP + Isotetradecanoyllipoteichoic acid (n=24), linked, unsubstituted -> 24 AMP + 24 H2O + Isotetradecanoyllipoteichoic acid (n=24), linked, D-alanine substituted + 24 Diphosphate | cytosol | - | PNI0006_RS12560 | -
TECA3SI15: Isopentadecanoyl-lipoteichoic acid synthesis n=24 unlinked D-alanine substituted | 24 D-alanine + 24 ATP + Isopentadecanoyllipoteichoic acid (n=24), linked, unsubstituted -> 24 AMP + 24 H2O + Isopentadecanoyllipoteichoic acid (n=24), linked, D-alanine substituted + 24 Diphosphate | cytosol | - | PNI0006_RS12560 | -
TECA3SI16: Isohexadecanoyl-lipoteichoic acid synthesis n=24 unlinked D-alanine substituted | 24 D-alanine + 24 ATP + Isohexadecanoyllipoteichoic acid (n=24), linked, unsubstituted -> 24 AMP + 24 H2O + Isohexadecanoyllipoteichoic acid (n=24), linked, D-alanine substituted + 24 Diphosphate | cytosol | - | PNI0006_RS12560 | -
UAPGR: UDP-N-acetylenolpyruvoylglucosamine reductase | H+ + NADPH + UDP-N-acetyl-3-O-(1-carboxyvinyl)-D-glucosamine -> NADP+ + UDP-N-acetylmuramate | cytosol | 1.1.1.158 | PNI0006_RS09570 | -
UAMAS: UDP-N-acetylmuramoyl-L-alanine synthetase | L-alanine + ATP + UDP-N-acetylmuramate -> ADP + H+ + phosphate + UDP-N-acetylmuramoyl-L-alanine | cytosol | 6.3.2.8 | PNI0006_RS10165 | -
UAMAGS: UDP-N-acetylmuramoyl-L-alanyl-D-glutamate synthetase | ATP + D-Glutamate + UDP-N-acetylmuramoyl-L-alanine -> ADP + H+ + phosphate + UDP-N-acetylmuramoyl-L-alanyl-D-glutamate | cytosol | 6.3.2.9 | PNI0006_RS06405 | -
UAAGDS: UDP-N-acetylmuramoyl-L-alanyl-D-glutamyl-meso-2,6-diaminopimelate synthetase | meso-2,6-Diaminoheptanedioate + ATP + UDP-N-acetylmuramoyl-L-alanyl-D-glutamate -> ADP + H+ + phosphate + UDP-N-acetylmuramoyl-L-alanyl-D-gamma-glutamyl-meso-2,6-diaminopimelate | cytosol | 6.3.2.13 | - | -
UGMDDS: UDP-N-acetylmuramoyl-L-alanyl-D-glutamyl-meso-2,6-diaminopimeloyl-D-alanyl-D-alanine synthetase | D-Alanyl-D-alanine + ATP + UDP-N-acetylmuramoyl-L-alanyl-D-gamma-glutamyl-meso-2,6-diaminopimelate -> ADP + H+ + phosphate + UDP-N-acetylmuramoyl-L-alanyl-D-glutamyl-meso-2,6-diaminopimeloyl-D-alanyl-D-alanine | cytosol | 6.3.2.15 | - | -
UDCPDPS: Undecaprenyl diphosphate synthase | Farnesyl diphosphate + 8 Isopentenyl diphosphate -> 8 Diphosphate + Undecaprenyl diphosphate | cytosol | 2.5.1.31 | PNI0006_RS04525 | -
URFGTT | 2-Octaprenyl-6-methoxy-1,4-benzoquinone + S-Adenosyl-L-methionine -> 2-Octaprenyl-3-methyl-6-methoxy-1,4-benzoquinone + S-Adenosyl-L-homocysteine + H+ | cytosol | 2.1.1.- | 1159088.3.1530_13.peg | -

Genes: PNI0006_RS12570, PNI0006_RS12565, PNI0006_RS12575, PNI0006_RS12560, 1159088.3.983_5_4.peg, PNI0006_RS05570, PNI0006_RS07150, PNI0006_RS03490, PNI0006_RS04860, PNI0006_RS12205, PNI0006_RS05025, PNI0006_RS12995, 1159088.3.1512_3.peg, PNI0006_RS04990, PNI0006_RS06410, PNI0006_RS06405, PNI0006_RS10165, PNI0006_RS09570, PNI0006_RS05405, PNI0006_RS04525, 1159088.3.1530_13.peg